Path2Models BMID000000140977: Biotin metabolism
Organism: Mycobacterium avium (strain 104)
11 reactions and 24 genes.
The model assigns no subsystems; reactions are grouped by the KEGG pathway of their KEGG reaction, so a group may be only a fragment of its pathway. Arrows are two-way because the pipeline did not curate directions.

1. Biotinyl-5'-AMP:apo-[carboxylase] ligase (AMP-forming) (MNXR48741_i), EC 6.3.4.10, 6.3.4.11, 6.3.4.15, 6.3.4.9
   H(+) + AMP + Holo-[carboxylase] <=> biotinyl-5'-AMP + Apo-[carboxylase]  (intracellular)
   Genes: MAV_4248
   KEGG R05145

2. biotin:CoA ligase (AMP-forming) (MNXR934_i), EC 6.2.1.11, 6.3.4.10, 6.3.4.11, 6.3.4.15, 6.3.4.9
   H(+) + ATP + biotin <=> diphosphate(3-) + biotinyl-5'-AMP  (intracellular)
   Genes: MAV_4248
   KEGG R01074

3. 6-Carboxyhyxanoate:CoA ligase (AMP-forming) (MNXR1141_i), EC 6.2.1.14
   diphosphate(3-) + AMP + pimeloyl-CoA(5-) <=> CoA + pimelate(2-) + ATP  (intracellular)
   Genes: MetaCyc_GH3Y_3205_MONOMER
   KEGG R03209

4. dethiobiotin:sulfur sulfurtransferase (MNXR59220_i), EC 2.8.1.6
   2 H(+) + dethiobiotin(1-) + 2 S-adenosyl-L-methionine + 2 e(-) + a sulfur acceptor <=> biotin + 2 5'-deoxyadenosine + 2 L-methionine zwitterion  (intracellular)
   Genes: MAV_3196
   KEGG R01078

5. 7,8-Diaminononanoate:carbon-dioxide cyclo-ligase (MNXR1455_i), EC 6.3.3.3
   3 H(+) + dethiobiotin(1-) + ADP + phosphate <=> 7,8-diaminononanoate cation + CO(2) + ATP  (intracellular)
   Genes: MAV_3204 or MetaCyc_GH3Y_3204_MONOMER
   KEGG R03182

6. 6-Carboxyhexanoyl-CoA:L-alanine C-carboxyhexanoyltransferase (decarboxylating) (MNXR733_i), EC 2.3.1.47
   H(+) + L-alanine zwitterion + pimeloyl-CoA(5-) <=> 8-amino-7-oxononanoic acid zwitterion + CoA + CO(2)  (intracellular)
   Genes: MAV_3205 or MetaCyc_GH3Y_3205_MONOMER
   KEGG R03210

7. S-Adenosyl-L-methionine:8-amino-7-oxononanoate aminotransferase (MNXR700_i), EC 2.6.1.62
   8-amino-7-oxononanoic acid zwitterion + S-adenosyl-L-methionine <=> 7,8-diaminononanoate cation + S-adenosyl-4-methylthio-2-oxobutanoate  (intracellular)
   Genes: MAV_3206 or MetaCyc_GH3Y_3206_MONOMER
   KEGG R03231

8. RXN-11484.c (MNXR61376_i), EC 2.3.1.47
   8-amino-7-oxononanoic acid zwitterion + CO(2) + holo-[acyl-carrier protein] <=> Pimelyl-[acyl-carrier protein] + L-alanine zwitterion  (intracellular)
   Genes: MAV_3205
   KEGG R10124

9. R04869 (MNXR59728_i), EC 3.4.-.-
   2 H2O + Holo-[carboxylase] <=> Biocytin + 2 a peptide  (intracellular)
   Genes: MAV_0461 or MAV_0891 or MAV_0892 or MAV_2241 or MAV_2243 or MAV_2970 or MAV_2971 or MAV_3412
   KEGG R04869

10. 3-hydroxyglutaryl-[acp]-methyl-ester:NADP+ oxidoreductase (MNXR61368_i), EC 1.1.1.100
   H(+) + NADPH + 3-Ketoglutaryl-[acp] methyl ester <=> NADP(+) + 3-Hydroxyglutaryl-[acp] methyl ester  (intracellular)
   Genes: MAV_0602 or MAV_0654 or MAV_0714 or MAV_1572 or MAV_1809 or MAV_4175 or MAV_4916 or MAV_5088
   KEGG R10116

11. 3-hydroxypimeloyl-[acp]-methyl-ester:NADP+ oxidoreductase (MNXR61372_i), EC 1.1.1.100
   H(+) + NADPH + 3-Ketopimeloyl-[acp] methyl ester <=> NADP(+) + 3-Hydroxypimeloyl-[acp] methyl ester  (intracellular)
   Genes: MAV_0602 or MAV_0654 or MAV_0714 or MAV_1572 or MAV_1809 or MAV_4175 or MAV_4916 or MAV_5088
   KEGG R10120

Genes: MAV_4248, MAV_3196, MAV_3204, MetaCyc_GH3Y_3204_MONOMER, MAV_3206, MetaCyc_GH3Y_3206_MONOMER, MAV_0461, MAV_0891, MAV_0892, MAV_2241, MAV_2243, MAV_2970, MAV_2971, MAV_3412, MAV_3205, MetaCyc_GH3Y_3205_MONOMER, MAV_0602, MAV_0654, MAV_0714, MAV_1572, MAV_1809, MAV_4175, MAV_4916, MAV_5088